Phosphatidylethanolamine Biosynthesis PE(20:5(5Z,8Z,11Z,14Z,17Z)/20:4(5Z,8Z,11Z,14Z)) (PW168684)

Organism: Rattus norvegicus
Category: Metabolic
Propagated by homology from PW016495

Summary:
Phosphatidylethanolamines (PE) are a class of phospholipids that incorporate a phosphoric acid headgroup into a diacylglycerol backbone. They are the second most abundant phospholipid in eukaryotic cell membranes, and contrary to phosphatidylcholine, it is concentrated with phosphatidylserine in the cell membrane's inner leaflet. In Homo sapiens, there exist two phosphatidylethanolamine biosynthesis pathways. In the visualization, all enzymes that are dark green in colour are membrane-localized. The first pathway synthesizes phosphatidylethanolamine from ethanolamine via the Kennedy pathway. First, the cytosol-localized enzyme choline/ethanolamine kinase catalyzes the conversion of choline into phosphocholine. Second, choline-phosphate cytidylyltransferase, localized to the endoplasmic reticulum membrane, catalyzes the conversion of phosphocholine to CDP-choline. Last, choline/ethanolaminephosphotransferase catalyzes phosphatidylcholine biosynthesis from CDP-choline. It requires either magnesium or manganese ions as cofactors. Phosphatidylethanolamine is also synthesized from phosphatidylserine at the mitochondrial inner membrane by phosphatidylserine decarboxylase. Phosphatidylserine, itself, is synthesized using a base-exchange reaction with phosphatidylcholine. This reaction is catalyzed by phosphatidylserine synthase which is located in the endoplasmic reticulum membrane.

Reactions among these elements:
1. Ethanolamine + Adenosine triphosphate => O-Phosphoethanolamine + Adenosine diphosphate + Hydrogen Ion; enzyme: Choline/ethanolamine kinase (Chka)
2. CDP-ethanolamine + DG(20:5(5Z,8Z,11Z,14Z,17Z)/20:4(5Z,8Z,11Z,14Z)/0:0) => Cytidine monophosphate + PE(20:5(5Z,8Z,11Z,14Z,17Z)/20:4(5Z,8Z,11Z,14Z)); enzyme: Choline/ethanolaminephosphotransferase
3. PC(20:5(5Z,8Z,11Z,14Z,17Z)/20:4(5Z,8Z,11Z,14Z)) + L-Serine => Choline + PS(20:5(5Z,8Z,11Z,14Z,17Z)/20:4(5Z,8Z,11Z,14Z)); enzyme: Phosphatidylserine synthase
4. PS(20:5(5Z,8Z,11Z,14Z,17Z)/20:4(5Z,8Z,11Z,14Z)) => PE(20:5(5Z,8Z,11Z,14Z,17Z)/20:4(5Z,8Z,11Z,14Z)) + Carbon dioxide; enzyme: Phosphatidylserine decarboxylase

Proteins:
Choline/ethanolamine kinase; Choline-phosphate cytidylyltransferase B; PhosphatidylSerine SYnthase; Choline/EthanolaminePhosphoTransferase

Genes in the diagram:
Etnk2, Pcyt1b, Ptdss1, Pisd, Selenoi

Metabolites:
Adenosine diphosphate; Adenosine triphosphate; Carbon dioxide; CDP-ethanolamine; Choline; Cytidine monophosphate; Cytidine triphosphate; DG(20:5(5Z,8Z,11Z,14Z,17Z)/20:4(5Z,8Z,11Z,14Z)/0:0); Ethanolamine; Hydrogen Ion; L-Serine; O-Phosphoethanolamine; PC(20:5(5Z,8Z,11Z,14Z,17Z)/20:4(5Z,8Z,11Z,14Z)); PE(20:5(5Z,8Z,11Z,14Z,17Z)/20:4(5Z,8Z,11Z,14Z)); Phosphatidylcholine; PS(20:5(5Z,8Z,11Z,14Z,17Z)/20:4(5Z,8Z,11Z,14Z)); Pyrophosphate